One subsystem of AGORA2 Escherichia coli KTE74, a genome-scale metabolic model of Escherichia coli KTE74, version 2.01: 8 reactions and 17 genes.

1. Aminobutyraldehyde Dehydrogenase, EC 1.2.1.-, 1.2.1.19, 1.2.1.3
   4-Aminobutanal + Water + Nicotinamide adenine dinucleotide → 4-Aminobutanoate + 2 proton + Nicotinamide adenine dinucleotide - reduced  (cytosol)
   Genes: (WP_000183976.1 or WP_000153502.1 or WP_000115972.1) or A1UK_RS15495 or (WP_001289165.1 or A1UK_RS05190 or WP_000799956.1) or A1UK_RS15610
   Rhea 19108; KEGG R02549; MetaNetX MNXR95191

2. 4-Aminobutyraldehyde:nad[c]+ oxidoreductase, EC 1.2.1.3
   4-Aminobutanal + Water + Nicotinamide adenine dinucleotide phosphate ⇌ 4-Aminobutanoate + 2 proton + Nicotinamide adenine dinucleotide phosphate - reduced  (cytosol)
   Genes: WP_000183976.1 or WP_000153502.1 or WP_000115972.1
   MetaNetX MNXR14923

3. Aspartate 1-Decarboxylase, EC 4.1.1.11, 4.1.1.15
   L-aspartate + proton → beta-alanine + Carbon dioxide  (cytosol)
   Genes: 1182681.3.285.peg
   Rhea 19500; KEGG R00489; MetaNetX MNXR96077

4. beta-Alanyl-N(pai)-methyl-L-histidine hydrolase
   Anserine + Water ⇌ 3-Methylhistidine + beta-alanine  (cytosol)
   Genes: WP_000444560.1

5. N-(D-1-carboxyethyl)-beta-alanine:NAD+ oxidoreductase(beta-alanine-forming)
   beta-Alanopine + Water + Nicotinamide adenine dinucleotide ⇌ beta-alanine + proton + Nicotinamide adenine dinucleotide - reduced + Pyruvate  (cytosol)
   Genes: WP_000624375.1 or A1UK_RS22685

6. N-Acetyl-beta-alanine amidohydrolase
   Water + N-Acetyl-beta-alanine ⇌ Acetate + beta-alanine  (cytosol)
   Genes: A1UK_RS19485 or WP_000271154.1 or WP_001361208.1

7. beta-Alanyl-CoA cmmonia-lyase
   beta-Alanyl-CoA ⇌ proton + Ammonium + acryloyl-CoA(4-)  (cytosol)
   Genes: WP_001230103.1 or A1UK_RS02255

8. Beta-Aminopropion Aldehyde:NAD+ Oxidoreductase
   beta-Aminopropion aldehyde + Water + Nicotinamide adenine dinucleotide → beta-alanine + 2 proton + Nicotinamide adenine dinucleotide - reduced  (cytosol)
   Genes: (WP_000183976.1 or WP_000153502.1 or WP_000115972.1) or A1UK_RS15610
   MetaNetX MNXR95891

Subsystem: Beta-alanine metabolism